Vitamin b6 metabolism in Saccharomyces cerevisiae S288C
Subsystem of The Consensus Genome-Scale Metabolic Model of Yeast (hongzhonglu/digital_cell_course), a genome-scale metabolic model of Saccharomyces cerevisiae S288C. It holds 6 reactions and 2 genes.

- H2O + oxygen + pyridoxamine 5'-phosphate => ammonium + hydrogen peroxide + pyridoxal 5'-phosphate in the cytoplasm. pyridoxamine 5'-phosphate oxidase (EC 1.4.3.5), encoded by PDX3 [YBR035C].
- oxygen + pyridoxine 5'-phosphate => hydrogen peroxide + pyridoxal 5'-phosphate in the cytoplasm. pyridoxine 5'-phosphate oxidase (EC 1.4.3.5), encoded by PDX3 [YBR035C]. rxnDirection curated (PR #227)
- oxygen + pyridoxine => hydrogen peroxide + pyridoxal in the cytoplasm. pyridoxine oxidase (EC 1.4.3.5), encoded by PDX3 [YBR035C].
- ammonium + 2 H2O + 0.5 oxygen + pyridoxal => 2 hydrogen peroxide + pyridoxamine in the cytoplasm. pyridoxal oxidase (EC 1.4.3.5), encoded by PDX3 [YBR035C].
- NADP(+) + pyridoxine <=> H+ + NADPH + pyridoxal in the cytoplasm. Pyridoxine:NADP+ 4-oxidoreductase (EC 1.1.1.65), encoded by YPR127W. added after new annotation (PR #142)
- H2O + pyridoxamine 5'-phosphate => phosphate + pyridoxamine in the cytoplasm. pyridoxamine phosphatase, no gene assigned.

Genes: PDX3, YPR127W